# Cardiolipin Biosynthesis CL(i-12:0/i-14:0/i-19:0/i-22:0) (SMP0051959, PW052867)

Organism: Homo sapiens
Category: Disease

## Summary
Cardiolipin (CL) is an important component of the inner mitochondrial membrane where it constitutes about 20% of the total lipid composition. It is essential for the optimal function of numerous enzymes that are involved in mitochondrial energy metabolism. (Wikipedia) Cardiolipin biosynthesis occurs mainly in the mitochondria, but there also exists an alternative synthesis route for CDP-diacylglycerol that takes place in the endoplasmic reticulum. This second route may supplement this pathway. All membrane-localized enzymes are coloured dark green in the image. First, dihydroxyacetone phosphate (or glycerone phosphate) from glycolysis is used by the cytosolic enzyme glycerol-3-phosphate dehydrogenase [NAD(+)] to synthesize sn-glycerol 3-phosphate. Second, the mitochondrial outer membrane enzyme glycerol-3-phosphate acyltransferase esterifies an acyl-group to the sn-1 position of sn-glycerol 3-phosphate to form 1-acyl-sn-glycerol 3-phosphate (lysophosphatidic acid or LPA). Third, the enzyme 1-acyl-sn-glycerol-3-phosphate acyltransferase converts LPA into phosphatidic acid (PA or 1,2-diacyl-sn-glycerol 3-phosphate) by esterifying an acyl-group to the sn-2 position of the glycerol backbone. PA is then transferred to the inner mitochondrial membrane to continue cardiolipin synthesis. Fourth, magnesium-dependent phosphatidate cytidylyltransferase catalyzes the conversion of PA into CDP-diacylglycerol. Fifth, CDP-diacylglycerol--glycerol-3-phosphate 3-phosphatidyltransferase synthesizes phosphatidylglycerophosphate (PGP). Sixth, phosphatidylglycerophosphatase and protein-tyrosine phosphatase dephosphorylates PGP to form phosphatidylglycerol (PG). Last, cardiolipin synthase catalyzes the synthesis of cardiolipin by transferring a phosphatidyl group from a second CDP-diacylglycerol to PG. It requires a divalent metal cation cofactor. Newly synthesized cardiolipins undergo remodeling, a process carried out by the enzyme tafazzin. A mutated tafazzin gene disrupts this post-synthetic remodeling and causes Barth syndrome (BTHS), an X-linked human disease (PMID: 16973164). BTHS patients seem to lack acyl specificity and consequently, many potential cardiolipin species can exist (PMID: 16226238).

## Proteins
Phosphatidate cytidylyltransferase 2 (CDS2, O95674); Cardiolipin synthase (CRLS1, Q9UJA2); CDP-diacylglycerol--glycerol-3-phosphate 3-phosphatidyltransferase, mitochondrial (PGS1, Q32NB8); Glycerol-3-phosphate acyltransferase 1, mitochondrial (GPAM, Q9HCL2); Glycerol-3-phosphate dehydrogenase [NAD(+)], cytoplasmic (GPD1, P21695); Phosphatidylglycerophosphatase and protein-tyrosine phosphatase 1 (PTPMT1, Q8WUK0); 1-acyl-sn-glycerol-3-phosphate acyltransferase epsilon (AGPAT5, Q9NUQ2)

## Metabolites
CDP-DG(i-12:0/i-14:0); CDP-DG(i-19:0/i-22:0); CL(i-12:0/i-14:0/i-19:0/i-22:0); Coenzyme A; Cytidine monophosphate; Cytidine triphosphate; Dihydroxyacetone phosphate; Glycerol 3-phosphate; Hydrogen Ion; Isododecanoyl-CoA; Isotetradecanoyl-CoA; LPA(i-12:0/0:0); NAD; NADH; PA(i-12:0/i-14:0); PG(i-12:0/i-14:0); PGP(i-12:0/i-14:0); Phosphate; Pyrophosphate; Water

## Reactions
1. NADH + Dihydroxyacetone phosphate + Hydrogen Ion => NAD + Glycerol 3-phosphate; enzyme: Glycerol-3-phosphate dehydrogenase [NAD(+)], cytoplasmic (GPD1)
2. Isododecanoyl-CoA + Glycerol 3-phosphate => Coenzyme A + LPA(i-12:0/0:0); enzyme: Glycerol-3-phosphate acyltransferase 1, mitochondrial (GPAM)
3. LPA(i-12:0/0:0) + Isotetradecanoyl-CoA => Coenzyme A + PA(i-12:0/i-14:0); enzyme: 1-acyl-sn-glycerol-3-phosphate acyltransferase epsilon (AGPAT5)
4. PA(i-12:0/i-14:0) + Cytidine triphosphate => Pyrophosphate + CDP-DG(i-12:0/i-14:0); enzyme: Phosphatidate cytidylyltransferase 2 (CDS2); EC 2.7.7.41
5. Glycerol 3-phosphate + CDP-DG(i-12:0/i-14:0) => Cytidine monophosphate + PGP(i-12:0/i-14:0); enzyme: CDP-diacylglycerol--glycerol-3-phosphate 3-phosphatidyltransferase, mitochondrial (PGS1); EC 2.7.8.5
6. PGP(i-12:0/i-14:0) + Water => PG(i-12:0/i-14:0) + Phosphate; enzyme: Phosphatidylglycerophosphatase and protein-tyrosine phosphatase 1 (PTPMT1)
7. PG(i-12:0/i-14:0) + CDP-DG(i-19:0/i-22:0) => Cytidine monophosphate + CL(i-12:0/i-14:0/i-19:0/i-22:0); enzyme: Cardiolipin synthase (CRLS1)

## Linked pathways
Glycolysis via Dihydroxyacetone phosphate

## References
PMID 16678169, PMID 21173190, PMID 22409430, PMID 18238778, PMID 16460752, PMID 24549054, PMID 7772607, PMID 14702039, PMID 17974005